A KEGG organism pathway
Organism: Chryseolinea soli (Prokaryotes > Bacteria > Bacteroidota > Chryseolinea) (part 1 of 3)
Genes are placed on KEGG's reference pathway by orthology. The organism may not use every step.

## Reaction sequence 1
1) Pyruvate <=> (S)-2-Acetolactate. (S)-2-Acetolactate + CO2 <=> 2 Pyruvate (R00226, EC 2.2.1.6). Catalysed by acetolactate synthase I/II/III large subunit: ilvB (D4L85_13200); acetolactate synthase I/III small subunit: D4L85_13195.
2) (S)-2-Acetolactate <=> 3-Hydroxy-3-methyl-2-oxobutanoic acid (R05071, EC 1.1.1.86). Catalysed by ketol-acid reductoisomerase: ilvC (D4L85_13190).
3) 3-Hydroxy-3-methyl-2-oxobutanoic acid <=> (R)-2,3-Dihydroxy-3-methylbutanoate. (R)-2,3-Dihydroxy-3-methylbutanoate + NADP+ <=> 3-Hydroxy-3-methyl-2-oxobutanoic acid + NADPH + H+ (R04440, EC 1.1.1.86). Catalysed by ketol-acid reductoisomerase: ilvC.
Alternative to steps 2-3: (S)-2-Acetolactate => (R)-2,3-Dihydroxy-3-methylbutanoate. (R)-2,3-Dihydroxy-3-methylbutanoate + NADP+ <=> (S)-2-Acetolactate + NADPH + H+ (R04439, EC 1.1.1.86). Catalysed by ketol-acid reductoisomerase: ilvC.
4) (R)-2,3-Dihydroxy-3-methylbutanoate <=> 3-Methyl-2-oxobutanoic acid. (R)-2,3-Dihydroxy-3-methylbutanoate <=> 3-Methyl-2-oxobutanoic acid + H2O (R04441, EC 4.2.1.9). Catalysed by dihydroxy-acid dehydratase: ilvD (D4L85_13205).
5) 3-Methyl-2-oxobutanoic acid <=> L-Valine. L-Valine + 2-Oxoglutarate <=> 3-Methyl-2-oxobutanoic acid + L-Glutamate (R01214, EC 2.6.1.42). Catalysed by branched-chain amino acid aminotransferase: D4L85_04090, D4L85_04470, D4L85_05865, D4L85_13210, D4L85_33530.
6) New starting compound: 2-Oxobutanoate <=> (S)-2-Aceto-2-hydroxybutanoate. Pyruvate + 2-Oxobutanoate <=> (S)-2-Aceto-2-hydroxybutanoate + CO2 (R08648, EC 2.2.1.6). Catalysed by acetolactate synthase I/II/III large subunit: ilvB; acetolactate synthase I/III small subunit: D4L85_13195.
7) (S)-2-Aceto-2-hydroxybutanoate <=> (R)-3-Hydroxy-3-methyl-2-oxopentanoate (R05069, EC 1.1.1.86). Catalysed by ketol-acid reductoisomerase: ilvC.
8) (R)-3-Hydroxy-3-methyl-2-oxopentanoate <=> (R)-2,3-Dihydroxy-3-methylpentanoate. (R)-2,3-Dihydroxy-3-methylpentanoate + NADP+ <=> (R)-3-Hydroxy-3-methyl-2-oxopentanoate + NADPH + H+ (R05068, EC 1.1.1.86). Catalysed by ketol-acid reductoisomerase: ilvC.
9) (R)-2,3-Dihydroxy-3-methylpentanoate <=> (S)-3-Methyl-2-oxopentanoic acid. (R)-2,3-Dihydroxy-3-methylpentanoate <=> (S)-3-Methyl-2-oxopentanoic acid + H2O (R05070, EC 4.2.1.9). Catalysed by dihydroxy-acid dehydratase: ilvD.
10) (S)-3-Methyl-2-oxopentanoic acid <=> L-Isoleucine. L-Isoleucine + 2-Oxoglutarate <=> (S)-3-Methyl-2-oxopentanoic acid + L-Glutamate (R02199, EC 2.6.1.42). Catalysed by branched-chain amino acid aminotransferase: D4L85_04090, D4L85_04470, D4L85_05865, D4L85_13210, D4L85_33530.

## Reaction sequence 2
1) 5-Phospho-alpha-D-ribose 1-diphosphate <=> 1-(5-Phospho-D-ribosyl)-ATP. 1-(5-Phospho-D-ribosyl)-ATP + Diphosphate <=> ATP + 5-Phospho-alpha-D-ribose 1-diphosphate (R01071, EC 2.4.2.17). Catalysed by ATP phosphoribosyltransferase: D4L85_29415.
2) 1-(5-Phospho-D-ribosyl)-ATP <=> Phosphoribosyl-AMP. 1-(5-Phospho-D-ribosyl)-ATP + H2O <=> Phosphoribosyl-AMP + Diphosphate (R04035, EC 3.6.1.31). Catalysed by phosphoribosyl-AMP cyclohydrolase / phosphoribosyl-ATP pyrophosphohydrolase: D4L85_29450.
3) Phosphoribosyl-AMP <=> 5-(5-Phospho-D-ribosylaminoformimino)-1-(5-phosphoribosyl)-imidazole-4-carboxamide. Phosphoribosyl-AMP + H2O <=> 5-(5-Phospho-D-ribosylaminoformimino)-1-(5-phosphoribosyl)-imidazole-4-carboxamide (R04037, EC 3.5.4.19). Catalysed by phosphoribosyl-AMP cyclohydrolase / phosphoribosyl-ATP pyrophosphohydrolase: D4L85_29450.
4) 5-(5-Phospho-D-ribosylaminoformimino)-1-(5-phosphoribosyl)-imidazole-4-carboxamide <=> N-(5'-Phospho-D-1'-ribulosylformimino)-5-amino-1-(5''-phospho-D-ribosyl)-4-imidazolecarboxamide (R04640, EC 5.3.1.16). Catalysed by phosphoribosylformimino-5-aminoimidazole carboxamide ribotide isomerase: D4L85_08930, hisA (D4L85_29440).
5) N-(5'-Phospho-D-1'-ribulosylformimino)-5-amino-1-(5''-phospho-D-ribosyl)-4-imidazolecarboxamide <=> D-erythro-1-(Imidazol-4-yl)glycerol 3-phosphate. N-(5'-Phospho-D-1'-ribulosylformimino)-5-amino-1-(5''-phospho-D-ribosyl)-4-imidazolecarboxamide + L-Glutamine <=> D-erythro-1-(Imidazol-4-yl)glycerol 3-phosphate + 1-(5'-Phosphoribosyl)-5-amino-4-imidazolecarboxamide + L-Glutamate (R04558, EC 4.3.2.10). Catalysed by imidazole glycerol-phosphate synthase subunit HisF: hisF (D4L85_29445); imidazole glycerol-phosphate synthase subunit HisH: hisH (D4L85_29435).
6) D-erythro-1-(Imidazol-4-yl)glycerol 3-phosphate <=> 3-(Imidazol-4-yl)-2-oxopropyl phosphate. D-erythro-1-(Imidazol-4-yl)glycerol 3-phosphate <=> 3-(Imidazol-4-yl)-2-oxopropyl phosphate + H2O (R03457, EC 4.2.1.19). Catalysed by imidazoleglycerol-phosphate dehydratase / histidinol-phosphatase: hisB (D4L85_29430).
7) 3-(Imidazol-4-yl)-2-oxopropyl phosphate <=> L-Histidinol phosphate. L-Histidinol phosphate + 2-Oxoglutarate <=> 3-(Imidazol-4-yl)-2-oxopropyl phosphate + L-Glutamate (R03243, EC 2.6.1.9). Catalysed by histidinol-phosphate aminotransferase: D4L85_20895, hisC (D4L85_29425).
8) L-Histidinol phosphate <=> L-Histidinol. L-Histidinol phosphate + H2O <=> L-Histidinol + Orthophosphate (R03013, EC 3.1.3.15). Catalysed by imidazoleglycerol-phosphate dehydratase / histidinol-phosphatase: hisB; histidinol-phosphatase (PHP family): D4L85_19815.
9) L-Histidinol <=> L-Histidinal. L-Histidinol + NAD+ <=> L-Histidinal + NADH + H+ (R03012, EC 1.1.1.23). Catalysed by histidinol dehydrogenase: hisD (D4L85_29420).
10) L-Histidinal <=> L-Histidine. L-Histidinal + H2O + NAD+ <=> L-Histidine + NADH + H+ (R01163, EC 1.1.1.23). Catalysed by histidinol dehydrogenase: hisD.

## Reaction sequence 3
1) L-Glutamate <=> L-Glutamyl-tRNA(Glu). tRNA(Glu) + L-Glutamate + ATP <=> L-Glutamyl-tRNA(Glu) + Diphosphate + AMP (R05578, EC 6.1.1.17). Catalysed by glutamyl-tRNA synthetase: D4L85_09095.
2) L-Glutamyl-tRNA(Glu) <=> (S)-4-Amino-5-oxopentanoate. L-Glutamyl-tRNA(Glu) + NADPH + H+ <=> (S)-4-Amino-5-oxopentanoate + tRNA(Glu) + NADP+ (R04109, EC 1.2.1.70). Catalysed by glutamyl-tRNA reductase: D4L85_02360.
3) (S)-4-Amino-5-oxopentanoate <=> 5-Aminolevulinate. 5-Aminolevulinate <=> (S)-4-Amino-5-oxopentanoate (R02272, EC 5.4.3.8). Catalysed by glutamate-1-semialdehyde 2,1-aminomutase: D4L85_11190, hemL (D4L85_32185).
4) 5-Aminolevulinate <=> Porphobilinogen. 2 5-Aminolevulinate <=> Porphobilinogen + 2 H2O (R00036, EC 4.2.1.24). Catalysed by porphobilinogen synthase: D4L85_11420.
5) Porphobilinogen <=> Hydroxymethylbilane. 4 Porphobilinogen + H2O <=> Hydroxymethylbilane + 4 Ammonia (R00084, EC 2.5.1.61). Catalysed by hydroxymethylbilane synthase: D4L85_01930.
6) Hydroxymethylbilane <=> Uroporphyrinogen III. Hydroxymethylbilane <=> Uroporphyrinogen III + H2O (R03165, EC 4.2.1.75). Catalysed by uroporphyrinogen-III synthase: D4L85_10855.
7) Uroporphyrinogen III <=> Coproporphyrinogen III. Uroporphyrinogen III <=> Coproporphyrinogen III + 4 CO2 (R03197, EC 4.1.1.37). Catalysed by uroporphyrinogen decarboxylase: hemE (D4L85_06535).
8) Coproporphyrinogen III <=> Protoporphyrinogen IX. Coproporphyrinogen III + Oxygen <=> Protoporphyrinogen IX + 2 CO2 + 2 H2O (R03220, EC 1.3.3.3). Catalysed by coproporphyrinogen III oxidase: D4L85_25190. Alternatively: Coproporphyrinogen III + 2 S-Adenosyl-L-methionine <=> Protoporphyrinogen IX + 2 CO2 + 2 L-Methionine + 2 5'-Deoxyadenosine (R06895, EC 1.3.98.3). Catalysed by oxygen-independent coproporphyrinogen III oxidase: hemN (D4L85_30520).
9) Protoporphyrinogen IX => Protoporphyrin. Protoporphyrinogen IX + 3 Acceptor <=> Protoporphyrin + 3 Reduced acceptor (R12605, EC 1.3.99.-). Catalysed by protoporphyrinogen IX oxidase: D4L85_12155.
10) Protoporphyrin <=> Heme. Protoporphyrin + Fe2+ <=> Heme + 2 H+ (R00310, EC 4.98.1.1). Catalysed by protoporphyrin/coproporphyrin ferrochelatase: D4L85_10990.

## Reaction sequence 4
1) D-Glyceraldehyde 3-phosphate + Pyruvate <=> 1-Deoxy-D-xylulose 5-phosphate. Pyruvate + D-Glyceraldehyde 3-phosphate <=> 1-Deoxy-D-xylulose 5-phosphate + CO2 (R05636, EC 2.2.1.7). Catalysed by 1-deoxy-D-xylulose-5-phosphate synthase: dxs (D4L85_10805).
2) 1-Deoxy-D-xylulose 5-phosphate <=> 2-C-Methyl-D-erythritol 4-phosphate. 2-C-Methyl-D-erythritol 4-phosphate + NADP+ <=> 1-Deoxy-D-xylulose 5-phosphate + NADPH + H+ (R05688, EC 1.1.1.267). Catalysed by 1-deoxy-D-xylulose-5-phosphate reductoisomerase: D4L85_17930.
3) 2-C-Methyl-D-erythritol 4-phosphate <=> 4-(Cytidine 5'-diphospho)-2-C-methyl-D-erythritol. 2-C-Methyl-D-erythritol 4-phosphate + CTP <=> 4-(Cytidine 5'-diphospho)-2-C-methyl-D-erythritol + Diphosphate (R05633, EC 2.7.7.60). Catalysed by 2-C-methyl-D-erythritol 4-phosphate cytidylyltransferase: D4L85_01265.
4) 4-(Cytidine 5'-diphospho)-2-C-methyl-D-erythritol <=> 2-Phospho-4-(cytidine 5'-diphospho)-2-C-methyl-D-erythritol. 4-(Cytidine 5'-diphospho)-2-C-methyl-D-erythritol + ATP <=> 2-Phospho-4-(cytidine 5'-diphospho)-2-C-methyl-D-erythritol + ADP (R05634, EC 2.7.1.148). Catalysed by 4-diphosphocytidyl-2-C-methyl-D-erythritol kinase: D4L85_12895.
5) 2-Phospho-4-(cytidine 5'-diphospho)-2-C-methyl-D-erythritol <=> 2-C-Methyl-D-erythritol 2,4-cyclodiphosphate. 2-Phospho-4-(cytidine 5'-diphospho)-2-C-methyl-D-erythritol <=> 2-C-Methyl-D-erythritol 2,4-cyclodiphosphate + CMP (R05637, EC 4.6.1.12). Catalysed by 2-C-methyl-D-erythritol 2,4-cyclodiphosphate synthase: D4L85_09730.
6) 2-C-Methyl-D-erythritol 2,4-cyclodiphosphate <=> 1-Hydroxy-2-methyl-2-butenyl 4-diphosphate. 2-C-Methyl-D-erythritol 2,4-cyclodiphosphate + 2 Reduced ferredoxin <=> 1-Hydroxy-2-methyl-2-butenyl 4-diphosphate + H2O + 2 Oxidized ferredoxin (R08689, EC 1.17.7.1). Catalysed by (E)-4-hydroxy-3-methylbut-2-enyl-diphosphate synthase: ispG (D4L85_16775). Alternatively: 1-Hydroxy-2-methyl-2-butenyl 4-diphosphate + H2O + Oxidized flavodoxin <=> 2-C-Methyl-D-erythritol 2,4-cyclodiphosphate + Reduced flavodoxin (R10859, EC 1.17.7.3). Catalysed by (E)-4-hydroxy-3-methylbut-2-enyl-diphosphate synthase: ispG.
7) 1-Hydroxy-2-methyl-2-butenyl 4-diphosphate <=> Isopentenyl diphosphate. 1-Hydroxy-2-methyl-2-butenyl 4-diphosphate + 2 Reduced ferredoxin + 2 H+ <=> Isopentenyl diphosphate + 2 Oxidized ferredoxin + H2O (R05884, EC 1.17.7.4). Catalysed by 4-hydroxy-3-methylbut-2-en-1-yl diphosphate reductase: D4L85_08025.
8) Isopentenyl diphosphate <=> Dimethylallyl diphosphate (R01123, EC 5.3.3.2). Catalysed by isopentenyl-diphosphate Delta-isomerase: D4L85_20245.

## Reaction sequence 5
1) L-Aspartate <=> 4-Phospho-L-aspartate. ATP + L-Aspartate <=> ADP + 4-Phospho-L-aspartate (R00480, EC 2.7.2.4). Catalysed by aspartate kinase: D4L85_11595, D4L85_14715; bifunctional aspartokinase / homoserine dehydrogenase 1: D4L85_27195.
2) 4-Phospho-L-aspartate <=> L-Aspartate 4-semialdehyde. L-Aspartate 4-semialdehyde + Orthophosphate + NADP+ <=> 4-Phospho-L-aspartate + NADPH + H+ (R02291, EC 1.2.1.11). Catalysed by aspartate-semialdehyde dehydrogenase: D4L85_08080.
3) L-Aspartate 4-semialdehyde <=> (2S,4S)-4-Hydroxy-2,3,4,5-tetrahydrodipicolinate. L-Aspartate 4-semialdehyde + Pyruvate <=> (2S,4S)-4-Hydroxy-2,3,4,5-tetrahydrodipicolinate + H2O (R10147, EC 4.3.3.7). Catalysed by 4-hydroxy-tetrahydrodipicolinate synthase: D4L85_26610.
4) (2S,4S)-4-Hydroxy-2,3,4,5-tetrahydrodipicolinate <=> 2,3,4,5-Tetrahydrodipicolinate. 2,3,4,5-Tetrahydrodipicolinate + NAD+ + H2O <=> (2S,4S)-4-Hydroxy-2,3,4,5-tetrahydrodipicolinate + NADH + H+ (R04198, EC 1.17.1.8). Catalysed by 4-hydroxy-tetrahydrodipicolinate reductase: dapB (D4L85_25325). Alternatively: 2,3,4,5-Tetrahydrodipicolinate + NADP+ + H2O <=> (2S,4S)-4-Hydroxy-2,3,4,5-tetrahydrodipicolinate + NADPH + H+ (R04199, EC 1.17.1.8). Catalysed by 4-hydroxy-tetrahydrodipicolinate reductase: dapB.
5) 2,3,4,5-Tetrahydrodipicolinate <=> LL-2,6-Diaminoheptanedioate. LL-2,6-Diaminoheptanedioate + 2-Oxoglutarate <=> 2,3,4,5-Tetrahydrodipicolinate + L-Glutamate + H2O (R07613, EC 2.6.1.83). Catalysed by LL-diaminopimelate aminotransferase: D4L85_12720.
6) LL-2,6-Diaminoheptanedioate <=> meso-2,6-Diaminoheptanedioate (R02735, EC 5.1.1.7). Catalysed by diaminopimelate epimerase: D4L85_09970.
7) meso-2,6-Diaminoheptanedioate <=> L-Lysine. meso-2,6-Diaminoheptanedioate <=> L-Lysine + CO2 (R00451, EC 4.1.1.20). Catalysed by diaminopimelate decarboxylase: lysA (D4L85_07745).

## Reaction sequence 6
1) Chorismate <=> Anthranilate. Chorismate + Ammonia <=> Anthranilate + Pyruvate + H2O (R00985, EC 4.1.3.27). Catalysed by anthranilate synthase component I: D4L85_25140; anthranilate synthase component II: D4L85_25145. Alternatively: Chorismate + L-Glutamine <=> Anthranilate + Pyruvate + L-Glutamate (R00986, EC 4.1.3.27). Catalysed by anthranilate synthase component I: D4L85_25140; anthranilate synthase component II: D4L85_25145.
2) Anthranilate <=> N-(5-Phospho-D-ribosyl)anthranilate. N-(5-Phospho-D-ribosyl)anthranilate + Diphosphate <=> Anthranilate + 5-Phospho-alpha-D-ribose 1-diphosphate (R01073, EC 2.4.2.18). Catalysed by anthranilate phosphoribosyltransferase: trpD (D4L85_25150).
3) N-(5-Phospho-D-ribosyl)anthranilate <=> 1-(2-Carboxyphenylamino)-1-deoxy-D-ribulose 5-phosphate (R03509, EC 5.3.1.24). Catalysed by phosphoribosylanthranilate isomerase: D4L85_25160.
4) 1-(2-Carboxyphenylamino)-1-deoxy-D-ribulose 5-phosphate <=> Indoleglycerol phosphate. 1-(2-Carboxyphenylamino)-1-deoxy-D-ribulose 5-phosphate <=> Indoleglycerol phosphate + CO2 + H2O (R03508, EC 4.1.1.48). Catalysed by indole-3-glycerol phosphate synthase: trpC (D4L85_25155).
5) Indoleglycerol phosphate <=> L-Tryptophan. L-Serine + Indoleglycerol phosphate <=> L-Tryptophan + D-Glyceraldehyde 3-phosphate + H2O (R02722, EC 4.2.1.20). Catalysed by tryptophan synthase alpha chain: D4L85_25170; tryptophan synthase beta chain: trpB (D4L85_25165).

## Reaction sequence 7
1) L-Aspartate <=> 4-Phospho-L-aspartate. Reaction R00480 (D4L85_11595, D4L85_14715, D4L85_27195), as in step 1 of reaction sequence 5.
2) 4-Phospho-L-aspartate <=> L-Aspartate 4-semialdehyde. Reaction R02291 (D4L85_08080), as in step 2 of reaction sequence 5.
3) L-Aspartate 4-semialdehyde <=> L-Homoserine. L-Homoserine + NAD+ <=> L-Aspartate 4-semialdehyde + NADH + H+ (R01773, EC 1.1.1.3). Catalysed by homoserine dehydrogenase: D4L85_12255; bifunctional aspartokinase / homoserine dehydrogenase 1: D4L85_27195. Alternatively: L-Homoserine + NADP+ <=> L-Aspartate 4-semialdehyde + NADPH + H+ (R01775, EC 1.1.1.3). Catalysed by homoserine dehydrogenase: D4L85_12255; bifunctional aspartokinase / homoserine dehydrogenase 1: D4L85_27195.
4) L-Homoserine <=> O-Phospho-L-homoserine. ATP + L-Homoserine <=> ADP + O-Phospho-L-homoserine (R01771, EC 2.7.1.39). Catalysed by homoserine kinase: D4L85_27190.
5) O-Phospho-L-homoserine <=> L-Threonine. O-Phospho-L-homoserine + H2O <=> L-Threonine + Orthophosphate (R01466, EC 4.2.3.1). Catalysed by threonine synthase: D4L85_27185.

## Reaction sequence 8 (genes listed for only part of it)
1) Geranylgeranyl diphosphate <=> Prephytoene diphosphate. 2 Geranylgeranyl diphosphate <=> Diphosphate + Prephytoene diphosphate (R02065, EC 2.5.1.32). Catalysed by 15-cis-phytoene synthase: D4L85_20250.
2) Prephytoene diphosphate <=> 15-cis-Phytoene. Prephytoene diphosphate <=> Diphosphate + 15-cis-Phytoene (R04218, EC 2.5.1.32). Catalysed by 15-cis-phytoene synthase: D4L85_20250.
3) 15-cis-Phytoene <=> 15,9'-dicis-Phytofluene. Reaction R09653. No gene is listed for this step.
4) 15,9'-dicis-Phytofluene <=> 9,15,9'-tricis-zeta-Carotene. Reaction R09654. No gene is listed for this step.
5) 9,15,9'-tricis-zeta-Carotene <=> 9,9'-dicis-zeta-Carotene. Reaction R09655. No gene is listed for this step.
6) 9,9'-dicis-zeta-Carotene <=> 7,9,9'-tricis-Neurosporene. Reaction R09656. No gene is listed for this step.
7) 7,9,9'-tricis-Neurosporene <=> 7,9,7',9'-tetracis-Lycopene. Reaction R09658. No gene is listed for this step.
8) 7,9,7',9'-tetracis-Lycopene <=> Lycopene. Reaction R07512. No gene is listed for this step.
9) From the product of step 2: 15-cis-Phytoene <=> all-trans-Phytofluene. 15-cis-Phytoene + Acceptor <=> all-trans-Phytofluene + Reduced acceptor (R09692, EC 1.3.99.28, 1.3.99.29, 1.3.99.31). Catalysed by phytoene desaturase: crtI (D4L85_20255).
10) all-trans-Phytofluene <=> all-trans-zeta-Carotene. all-trans-Phytofluene + Acceptor <=> all-trans-zeta-Carotene + Reduced acceptor (R04787, EC 1.3.99.28, 1.3.99.29, 1.3.99.31). Catalysed by phytoene desaturase: crtI.
11) all-trans-zeta-Carotene <=> all-trans-Neurosporene. all-trans-zeta-Carotene + Reduced acceptor + Oxygen <=> all-trans-Neurosporene + 2 H2O + Acceptor (R04798, EC 1.3.99.26, 1.3.99.28, 1.3.99.31). Catalysed by phytoene desaturase: crtI.
12) all-trans-Neurosporene <=> Lycopene. all-trans-Neurosporene + Reduced acceptor + Oxygen <=> Lycopene + Acceptor + 2 H2O (R04800, EC 1.3.99.26, 1.3.99.31). Catalysed by phytoene desaturase: crtI.

## Reaction sequence 9
1) 3-Methyl-2-oxobutanoic acid + Acetyl-CoA <=> alpha-Isopropylmalate. alpha-Isopropylmalate + CoA <=> Acetyl-CoA + 3-Methyl-2-oxobutanoic acid + H2O (R01213, EC 2.3.3.13). Catalysed by 2-isopropylmalate synthase: D4L85_05815.
2) alpha-Isopropylmalate <=> (2R,3S)-3-Isopropylmalate. alpha-Isopropylmalate <=> 2-Isopropylmaleate + H2O (R03968, EC 4.2.1.33). Catalysed by 3-isopropylmalate/(R)-2-methylmalate dehydratase large subunit: leuC (D4L85_05830); 3-isopropylmalate/(R)-2-methylmalate dehydratase small subunit: leuD (D4L85_05825). Then: (2R,3S)-3-Isopropylmalate <=> 2-Isopropylmaleate + H2O (R04001, EC 4.2.1.33). Catalysed by 3-isopropylmalate/(R)-2-methylmalate dehydratase large subunit: leuC; 3-isopropylmalate/(R)-2-methylmalate dehydratase small subunit: leuD.
3) (2R,3S)-3-Isopropylmalate => 4-Methyl-2-oxopentanoate. (2R,3S)-3-Isopropylmalate + NAD+ <=> (2S)-2-Isopropyl-3-oxosuccinate + NADH + H+ (R04426, EC 1.1.1.85). Catalysed by 3-isopropylmalate dehydrogenase: leuB (D4L85_05820). Then: 4-Methyl-2-oxopentanoate + CO2 <=> (2S)-2-Isopropyl-3-oxosuccinate (R01652). Non-enzymatic.

## Reaction sequence 10
1) D-Glucose 1-phosphate <=> dTDP-glucose. dTTP + D-Glucose 1-phosphate <=> Diphosphate + dTDP-glucose (R02328, EC 2.7.7.24). Catalysed by glucose-1-phosphate thymidylyltransferase: rfbA (D4L85_07980), D4L85_11740.
2) dTDP-glucose <=> dTDP-4-oxo-6-deoxy-D-glucose. dTDP-glucose <=> dTDP-4-oxo-6-deoxy-D-glucose + H2O (R06513, EC 4.2.1.46). Catalysed by dTDP-glucose 4,6-dehydratase: rfbB (D4L85_07985), D4L85_07990.
3) dTDP-4-oxo-6-deoxy-D-glucose <=> dTDP-4-dehydro-beta-L-rhamnose (R06514, EC 5.1.3.13). Catalysed by dTDP-4-dehydrorhamnose 3,5-epimerase: rfbC (D4L85_01010).
4) dTDP-4-dehydro-beta-L-rhamnose <=> dTDP-L-rhamnose. dTDP-L-rhamnose + NADP+ <=> dTDP-4-dehydro-beta-L-rhamnose + NADPH + H+ (R02777, EC 1.1.1.133). Catalysed by dTDP-4-dehydrorhamnose reductase: D4L85_01940, rfbD (D4L85_11155).

## Reaction sequence 11
1) Dimethylallyl diphosphate + Isopentenyl diphosphate <=> Geranyl diphosphate. Dimethylallyl diphosphate + Isopentenyl diphosphate <=> Diphosphate + Geranyl diphosphate (R01658, EC 2.5.1.1). Catalysed by geranylgeranyl diphosphate synthase, type II: D4L85_09395.
2) Geranyl diphosphate + Isopentenyl diphosphate <=> trans,trans-Farnesyl diphosphate. Geranyl diphosphate + Isopentenyl diphosphate <=> Diphosphate + trans,trans-Farnesyl diphosphate (R02003, EC 2.5.1.10). Catalysed by geranylgeranyl diphosphate synthase, type II: D4L85_09395.
3) trans,trans-Farnesyl diphosphate + Isopentenyl diphosphate <=> Geranylgeranyl diphosphate. trans,trans-Farnesyl diphosphate + Isopentenyl diphosphate <=> Diphosphate + Geranylgeranyl diphosphate (R02061, EC 2.5.1.29). Catalysed by geranylgeranyl diphosphate synthase, type II: D4L85_09395.

## Reaction sequence 12 (genes listed for only part of it)
1) GTP <=> 2,5-Diamino-6-(5-phospho-D-ribosylamino)pyrimidin-4(3H)-one. GTP + 4 H2O <=> Formate + 2,5-Diamino-6-(5-phospho-D-ribosylamino)pyrimidin-4(3H)-one + 2 Orthophosphate (R00425, EC 3.5.4.25). Catalysed by 3,4-dihydroxy 2-butanone 4-phosphate synthase / GTP cyclohydrolase II: D4L85_28065.
2) 2,5-Diamino-6-(5-phospho-D-ribosylamino)pyrimidin-4(3H)-one <=> 5-Amino-6-(5'-phosphoribosylamino)uracil. 2,5-Diamino-6-(5-phospho-D-ribosylamino)pyrimidin-4(3H)-one + H2O <=> 5-Amino-6-(5'-phosphoribosylamino)uracil + Ammonia (R03459, EC 3.5.4.26). Catalysed by diaminohydroxyphosphoribosylaminopyrimidine deaminase / 5-amino-6-(5-phosphoribosylamino)uracil reductase: ribD (D4L85_11395).
3) 5-Amino-6-(5'-phosphoribosylamino)uracil <=> 5-Amino-6-(5'-phospho-D-ribitylamino)uracil. 5-Amino-6-(5'-phospho-D-ribitylamino)uracil + NADP+ <=> 5-Amino-6-(5'-phosphoribosylamino)uracil + NADPH + H+ (R03458, EC 1.1.1.193). Catalysed by diaminohydroxyphosphoribosylaminopyrimidine deaminase / 5-amino-6-(5-phosphoribosylamino)uracil reductase: ribD.
4) 5-Amino-6-(5'-phospho-D-ribitylamino)uracil <=> 5-Amino-6-(1-D-ribitylamino)uracil. Reaction R07280. No gene is listed for this step.
5) New starting compound: D-Ribulose 5-phosphate <=> L-3,4-Dihydroxybutan-2-one 4-phosphate. D-Ribulose 5-phosphate <=> L-3,4-Dihydroxybutan-2-one 4-phosphate + Formate (R07281, EC 4.1.99.12). Catalysed by 3,4-dihydroxy 2-butanone 4-phosphate synthase / GTP cyclohydrolase II: D4L85_28065.
6) 5-Amino-6-(1-D-ribitylamino)uracil + L-3,4-Dihydroxybutan-2-one 4-phosphate <=> 6,7-Dimethyl-8-(D-ribityl)lumazine. 5-Amino-6-(1-D-ribitylamino)uracil + L-3,4-Dihydroxybutan-2-one 4-phosphate <=> 6,7-Dimethyl-8-(D-ribityl)lumazine + 2 H2O + Orthophosphate (R04457, EC 2.5.1.78). Catalysed by 6,7-dimethyl-8-ribityllumazine synthase: D4L85_11940.
7) 6,7-Dimethyl-8-(D-ribityl)lumazine <=> Riboflavin. 2 6,7-Dimethyl-8-(D-ribityl)lumazine <=> Riboflavin + 5-Amino-6-(1-D-ribitylamino)uracil (R00066, EC 2.5.1.9). Catalysed by riboflavin synthase: D4L85_29475.
8) Riboflavin <=> FMN. ATP + Riboflavin <=> ADP + FMN (R00549, EC 2.7.1.26). Catalysed by riboflavin kinase / FMN adenylyltransferase: D4L85_23230.
9) FMN <=> FAD. ATP + FMN <=> Diphosphate + FAD (R00161, EC 2.7.7.2). Catalysed by riboflavin kinase / FMN adenylyltransferase: D4L85_23230.

## Reaction sequence 13 (genes listed for only part of it)
1) Chorismate <=> Isochorismate (R01717, EC 5.4.4.2). Catalysed by isochorismate synthase: D4L85_27895.
2) Isochorismate <=> 2-Succinyl-5-enolpyruvyl-6-hydroxy-3-cyclohexene-1-carboxylate. Isochorismate + 2-Oxoglutarate <=> 2-Succinyl-5-enolpyruvyl-6-hydroxy-3-cyclohexene-1-carboxylate + CO2 (R08165, EC 2.2.1.9). Catalysed by 2-succinyl-5-enolpyruvyl-6-hydroxy-3-cyclohexene-1-carboxylate synthase: menD (D4L85_27900).
3) 2-Succinyl-5-enolpyruvyl-6-hydroxy-3-cyclohexene-1-carboxylate <=> (1R,6R)-6-Hydroxy-2-succinylcyclohexa-2,4-diene-1-carboxylate. Reaction R08166. No gene is listed for this step.
4) (1R,6R)-6-Hydroxy-2-succinylcyclohexa-2,4-diene-1-carboxylate <=> 2-Succinylbenzoate. Reaction R04031. No gene is listed for this step.
5) 2-Succinylbenzoate <=> 2-Succinylbenzoyl-CoA. ATP + 2-Succinylbenzoate + CoA <=> AMP + Diphosphate + 2-Succinylbenzoyl-CoA (R04030, EC 6.2.1.26). Catalysed by o-succinylbenzoate---CoA ligase: D4L85_27915.
6) 2-Succinylbenzoyl-CoA <=> 1,4-Dihydroxy-2-naphthoyl-CoA. 2-Succinylbenzoyl-CoA <=> 1,4-Dihydroxy-2-naphthoyl-CoA + H2O (R07263, EC 4.1.3.36). Catalysed by naphthoate synthase: menB (D4L85_27905).
7) 1,4-Dihydroxy-2-naphthoyl-CoA <=> 1,4-Dihydroxy-2-naphthoate. 1,4-Dihydroxy-2-naphthoyl-CoA + H2O <=> 1,4-Dihydroxy-2-naphthoate + CoA (R07262, EC 3.1.2.28). Catalysed by 1,4-dihydroxy-2-naphthoyl-CoA hydrolase: D4L85_27890.
8) 1,4-Dihydroxy-2-naphthoate + all-trans-Polyprenyl diphosphate <=> Demethylmenaquinol. all-trans-Polyprenyl diphosphate + 1,4-Dihydroxy-2-naphthoate <=> Demethylmenaquinol + Diphosphate + CO2 (R10757, EC 2.5.1.74). Catalysed by 1,4-dihydroxy-2-naphthoate polyprenyltransferase: D4L85_32240.
9) Demethylmenaquinol <=> Menaquinol. Demethylmenaquinol + S-Adenosyl-L-methionine <=> Menaquinol + S-Adenosyl-L-homocysteine (R09736, EC 2.1.1.163). Catalysed by demethylmenaquinone methyltransferase / 2-methoxy-6-polyprenyl-1,4-benzoquinol methylase: ubiE (D4L85_14740).

## Reaction sequence 14 (genes listed for only part of it)
1) L-Glutamyl-tRNA(Glu) <=> (S)-4-Amino-5-oxopentanoate. Reaction R04109 (D4L85_02360), as in step 2 of reaction sequence 3.
2) (S)-4-Amino-5-oxopentanoate <=> 5-Aminolevulinate. Reaction R02272 (D4L85_11190, hemL), as in step 3 of reaction sequence 3.
3) 5-Aminolevulinate <=> Porphobilinogen. Reaction R00036 (D4L85_11420), as in step 4 of reaction sequence 3.
4) Porphobilinogen <=> Hydroxymethylbilane. Reaction R00084 (D4L85_01930), as in step 5 of reaction sequence 3.
5) Hydroxymethylbilane <=> Uroporphyrinogen III. Reaction R03165 (D4L85_10855), as in step 6 of reaction sequence 3.
6) Uroporphyrinogen III <=> Precorrin 2. 2 S-Adenosyl-L-methionine + Uroporphyrinogen III <=> 2 S-Adenosyl-L-homocysteine + Precorrin 2 (R03194, EC 2.1.1.107). Catalysed by uroporphyrin-III C-methyltransferase: cobA (D4L85_28990), cobA (D4L85_32330).
7) Precorrin 2 <=> Sirohydrochlorin. Precorrin 2 + NAD+ <=> Sirohydrochlorin + NADH + H+ (R03947, EC 1.3.1.76). Catalysed by precorrin-2 dehydrogenase: D4L85_32325.
8) Sirohydrochlorin <=> Siroheme. Reaction R02864. No gene is listed for this step.

Name of this pathway: Biosynthesis of secondary metabolites - Chryseolinea soli
KEGG pathway chk01110
Class: Pathway map
